One subsystem of Lactobacillus ruminis strain ATCC 27780 (Tjmoutinho/Lactobacillus), a genome-scale metabolic model of Ligilactobacillus ruminis: 3 reactions and 6 genes.
The model file names no subsystems; reactions are grouped by the subsystem or pathway that their identifiers have in BiGG, VMH, KEGG or MetaCyc, so a group may be only a fragment of its pathway.

1. glycerol:NAD+ 2-oxidoreductase, EC 1.1.1.6
   NAD + Glycerol ⇌ NADH + H+ + Glycerone  (cytosol)
   Genes: 1623_._10_._peg_._754 or 1623_._10_._peg_._754

2. ATP:glycerone phosphotransferase, EC 2.7.1.29
   ATP + Glycerone ⇌ ADP + H+ + Glycerone-phosphate  (cytosol)
   Genes: 1623_._10_._peg_._1897 or 1623_._10_._peg_._810

3. Glycerol:NAD+ oxidoreductase, EC 1.1.1.-, 1.1.1.1, 1.1.1.21
   NAD + Glycerol ⇌ NADH + H+ + D-Glyceraldehyde  (cytosol)
   Genes: 1623_._10_._peg_._200 or 1623_._10_._peg_._2134 or 1623_._10_._peg_._858

Genes: 1623_._10_._peg_._754, 1623_._10_._peg_._200, 1623_._10_._peg_._2134, 1623_._10_._peg_._858, 1623_._10_._peg_._1897, 1623_._10_._peg_._810

Subsystem: Glycerolipid metabolism